One subsystem of Path2Models BMID000000141592, a genome-scale metabolic model of Ramlibacter tataouinensis (strain ATCC BAA-407 / DSM 14655 / LMG 21543 / TTB310): 1 reaction and 1 gene.
The model assigns no subsystems; reactions are grouped by the KEGG pathway of their KEGG reaction, so a group may be only a fragment of its pathway. Arrows are two-way because the pipeline did not curate directions.

- Dimethylallyl diphosphate + polynucleotide ⇌ diphosphate(3-) + tRNA containing 6-isopentenyladenosine in the intracellular. delta2-isopentenyl-diphosphate:tRNA isopentenyltransferase (EC 2.5.1.75, 2.5.1.8), encoded by Rta_26050.

Subsystem: Zeatin biosynthesis